One subsystem of Gut microbiome atlas model msp_0216, a genome-scale metabolic model of Odoribacter laneus (metagenomic species pangenome msp_0216): 8 reactions.
The model file names no subsystems; reactions are grouped by the subsystem or pathway that their identifiers have in BiGG, VMH, KEGG or MetaCyc, so a group may be only a fragment of its pathway.

1. L-Lysine 2,3-aminomutase, EC 5.4.3.2
   L-Lysine <=> L-beta-Lysine  (cytosol)

2. (3S)-3,6-Diaminohexanoate 5,6-aminomutase, EC 5.4.3.3
   L-beta-Lysine <=> (3S,5S)-3,5-Diaminocaproate  (cytosol)

3. Butanoyl-CoA:acetoacetate CoA-transferase, EC 2.8.3.9
   Butyryl-CoA + Acetoacetate <=> Butyrate + Acetoacetyl-CoA  (cytosol)

4. glutarate-semialdehyde:NAD+ oxidoreductase, EC 1.2.1.20
   H2O + NAD + 5-Oxopentanoate => NADH + 2 H+ + Glutarate  (cytosol)

5. L-3-Aminobutyryl-CoA ammonia-lyase, EC 4.3.1.14
   L-3-Aminobutyryl-CoA => NH3 + Crotonyl-CoA  (cytosol)

6. 4-Trimethylammoniobutanal:NAD+ 1-oxidoreductase, EC 1.2.1.3, 1.2.1.47
   H2O + NAD + 4-Trimethylammoniobutanal => NADH + 2 H+ + gamma-butyrobetaine  (cytosol)

7. 5,10-Methylenetetrahydrofolate:glycine hydroxymethyltransferase, EC 2.1.2.1, 4.1.2.-
   Glycine + 4-Trimethylammoniobutanal <=> 3-Hydroxy-N6,N6,N6-trimethyl-L-lysine  (cytosol)

8. L-erythro-3,5-diaminohexanoate:NAD+ oxidoreductase (deaminating), EC 1.4.1.11
   NADH + NH3 + H+ + (S)-5-Amino-3-oxohexanoate => H2O + NAD + (3S,5S)-3,5-Diaminocaproate  (cytosol)

Subsystem: Lysine degradation